S83_minglc_871_04-11-2021 (andreas-wagner-uzh/community-assembly-2022): Butanoate metabolism
Organism: an organism or community that the file does not name
5 reactions.
The model file names no subsystems; reactions are grouped by the subsystem or pathway that their identifiers have in BiGG, VMH, KEGG or MetaCyc, so a group may be only a fragment of its pathway.

1. butanal:NADP+ oxidoreductase (CoA-acylating) (R01173)
   NADP + CoA + btal → NADPH + H+ + btcoa  (cytosol)

2. (S,S)-Butane-2,3-diol:NAD+ oxidoreductase (R03707)
   NADH + H+ + ACTN → NAD + (S,S)-2,3-Butanediol  (cytosol)

3. 4-Hydroxybutanoate:NAD+ oxidoreductase (R01644)
   NAD + ghb ⇌ NADH + H+ + 4-Oxobutanoate  (cytosol)

4. 2-Hydroxyglutarate:(acceptor) 2-oxidoreductase (R03534)
   2-Oxoglutarate + fadh2 → FAD + 2-Hydroxyglutarate  (cytosol)

5. Acetoin:NAD+ oxidoreductase (R02343)
   NAD + ACTN ⇌ NADH + H+ + DTYL  (cytosol)